Terpenoid backbone biosynthesis in Helicobacter pylori GAM263BFi
Subsystem of AGORA2 Helicobacter pylori GAM263BFi, a genome-scale metabolic model of Helicobacter pylori GAM263BFi, version 2.01. It holds 14 reactions and 9 genes.
Reactions are grouped by the subsystem they have in other AGORA2 strains.

reaction | equation | compartment | EC | gene rule | PMID
1-deoxy-D-xylulose 5-phosphate synthase | Glyceraldehyde 3-phosphate + proton + Pyruvate => Carbon dioxide + 1-deoxy-D-xylulose 5-phosphate | cytoplasm | 4.1.3.37 | 1159047.3.109.peg | -
1-deoxy-D-xylulose reductoisomerase, reversible | 1-deoxy-D-xylulose 5-phosphate + proton + Nicotinamide adenine dinucleotide phosphate - reduced <=> 2-C-methyl-D-erythritol 4-phosphate + Nicotinamide adenine dinucleotide phosphate | cytoplasm | 1.1.1.267 | HMPREF1419_RS07660 or WP_001956077.1 | -
2-C-methyl-D-erythritol 4-phosphate cytidylyltransferase | 2-C-methyl-D-erythritol 4-phosphate + CTP + proton => 4-(cytidine 5-diphospho)-2-C-methyl-D-erythritol + Diphosphate | cytoplasm | 2.7.7.60 | HMPREF1419_RS02565 | -
4-(cytidine 5-diphospho)-2-C-methyl-D-erythritol kinase | 4-(cytidine 5-diphospho)-2-C-methyl-D-erythritol + ATP => 2-phospho-4-(cytidine 5-diphospho)-2-C-methyl-D-erythritol + ADP + proton | cytoplasm | 2.7.1.148 | HMPREF1419_RS07075 | -
2-C-methyl-D-erythritol 2,4-cyclodiphosphate synthase | 2-phospho-4-(cytidine 5-diphospho)-2-C-methyl-D-erythritol => 2-C-methyl-D-erythritol 2,4-cyclodiphosphate + CMP | cytoplasm | 4.6.1.12 | HMPREF1419_RS02565 | -
2C-methyl-D-erythritol 2,4 cyclodiphosphate dehydratase | 2-C-methyl-D-erythritol 2,4-cyclodiphosphate + Nicotinamide adenine dinucleotide - reduced => 1-hydroxy-2-methyl-2-(E)-butenyl 4-diphosphate + Water + Nicotinamide adenine dinucleotide | cytoplasm | 1.17.7.1 | HMPREF1419_RS06070 | -
1-hydroxy-2-methyl-2-(E)-butenyl 4-diphosphate reductase (dmpp) | 1-hydroxy-2-methyl-2-(E)-butenyl 4-diphosphate + proton + Nicotinamide adenine dinucleotide - reduced => Dimethylallyl diphosphate + Water + Nicotinamide adenine dinucleotide | cytoplasm | 1.17.1.2 | HMPREF1419_RS04195 or WP_000403563.1 | -
4-hydroxy-3-methylbut-2-enyl diphosphate reductase (NADP), reversible | 1-hydroxy-2-methyl-2-(E)-butenyl 4-diphosphate + proton + Nicotinamide adenine dinucleotide phosphate - reduced <=> Dimethylallyl diphosphate + Water + Nicotinamide adenine dinucleotide phosphate | cytoplasm | 1.17.1.2 | HMPREF1419_RS04195 or WP_000403563.1 | -
dimethylallyl-diphosphate:leachianone-G 2-dimethylallyltransferase | Dimethylallyl diphosphate + Leachianone G <=> Diphosphate + Sophoraflavanone G | cytoplasm | - | HMPREF1419_RS03995 | -
1-hydroxy-2-methyl-2-(E)-butenyl 4-diphosphate reductase (ipdp) | 1-hydroxy-2-methyl-2-(E)-butenyl 4-diphosphate + proton + Nicotinamide adenine dinucleotide - reduced => Water + Isopentenyl diphosphate + Nicotinamide adenine dinucleotide | cytoplasm | 1.17.1.2 | WP_000403563.1 or HMPREF1419_RS04195 | -
all-trans-Heptaprenyltransferase | all-trans-Heptaprenyl diphosphate + Isopentenyl diphosphate => all-trans-Octaprenyl diphosphate + Diphosphate | cytoplasm | 2.5.1.90 | - | -
trans-hexaprenyltranstransferase | all-trans-Hexaprenyl diphosphate + Isopentenyl diphosphate => all-trans-Heptaprenyl diphosphate + Diphosphate | cytoplasm | 2.5.1.30 | - | -
Hexaprenyl-pyrophosphate-synthase | Farnesyl diphosphate + 3 Isopentenyl diphosphate => all-trans-Hexaprenyl diphosphate + 3 Diphosphate | cytoplasm | 2.5.1.83 | - | -
isopentenyl-diphosphateNAD(P)+ oxidoreductase | 1-hydroxy-2-methyl-2-(E)-butenyl 4-diphosphate + proton + Nicotinamide adenine dinucleotide phosphate - reduced => Water + Isopentenyl diphosphate + Nicotinamide adenine dinucleotide phosphate | cytoplasm | 1.17.1.2 | WP_000403563.1 or HMPREF1419_RS04195 | -